One subsystem of Lactobacillus sp. wkB10 (Tjmoutinho/Lactobacillus), a genome-scale metabolic model of Lactobacillus sp. wkB10: 8 reactions and 9 genes.
The model file names no subsystems; reactions are grouped by the subsystem or pathway that their identifiers have in BiGG, VMH, KEGG or MetaCyc, so a group may be only a fragment of its pathway.

- H2O + NADP + 4-Oxobutanoate -> NADPH + Succinate + 2 H+ in the cytosol. Succinate-semialdehyde:NADP+ oxidoreductase (EC 1.2.1.16, 1.2.1.79), encoded by 1545701_._3_._peg_._682.
- H2O + NAD + 4-Oxobutanoate -> NADH + Succinate + 2 H+ in the cytosol. Succinate-semialdehyde:NAD+ oxidoreductase (EC 1.2.1.16, 1.2.1.24), encoded by 1545701_._3_._peg_._682.
- H2O + 2 ATP + CO2 + NH3 <-> 2 ADP + Phosphate + 3 H+ + Carbamoylphosphate in the cytosol. Carbon-dioxide:ammonia ligase (ADP-forming,carbamate-phosphorylating) (EC 6.3.4.16, 6.3.4.16-), encoded by 1545701_._3_._peg_._298.
- H2O + ATP + L-Aspartate + L-Glutamine -> PPi + AMP + L-Glutamate + 2 H+ + L-Asparagine in the cytosol. L-aspartate:L-glutamine amido-ligase (AMP-forming) (EC 6.3.5.4), encoded by 1545701_._3_._peg_._449.
- ATP + NH3 + L-Glutamate -> ADP + Phosphate + L-Glutamine + H+ in the cytosol. L-Glutamate:ammonia ligase (ADP-forming) (EC 6.3.1.2), encoded by 1545701_._3_._peg_._1282.
- 2-Oxoglutarate + L-Aspartate <-> L-Glutamate + Oxaloacetate in the cytosol. L-Aspartate:2-oxoglutarate aminotransferase (EC 2.6.1.1), encoded by 1545701_._3_._peg_._1091 or 1545701_._3_._peg_._491 or 1545701_._3_._peg_._521.
- H2O + L-Asparagine -> NH3 + L-Aspartate in the cytosol. L-Asparagine amidohydrolase (EC 3.5.1.1, 3.5.1.38), encoded by 1545701_._3_._peg_._426.
- ATP + NH3 + L-Aspartate -> PPi + AMP + 2 H+ + L-Asparagine in the cytosol. L-Aspartate:ammonia ligase (AMP-forming) (EC 6.3.1.1, 6.3.5.4), encoded by 1545701_._3_._peg_._1562.

Subsystem: Alanine, aspartate and glutamate metabolism